Pathway: Metabolic pathways - Methanosarcina mazei S-6 (part 3 of 5)
KEGG pathway mmj01100
Organism: Methanosarcina mazei S-6 (Prokaryotes > Archaea > Methanobacteriota > Methanosarcina)
Derived from the reference map by orthology, which does not show that the pathway is active here.

Reductive citrate cycle (Arnon-Buchanan cycle) (module M00173, partly present)
Step 4: Oxaloacetate <=> (S)-Malate. Reaction R00342 (MSMAS_2716), as in step 2 of module M00168.
Step 5: (S)-Malate <=> Fumarate. (S)-Malate <=> Fumarate + H2O (R01082, EC 4.2.1.2). Catalysed by fumarate hydratase subunit alpha: MSMAS_1622; fumarate hydratase subunit beta: MSMAS_1621.
Step 6: Fumarate <=> Succinate. Reaction R02164 or R00402. No gene is listed for this step.
Step 7: Succinate <=> Succinyl-CoA. Reaction R00405. No gene is listed for this step.
Step 8: Succinyl-CoA <=> 2-Oxoglutarate. 2 Reduced ferredoxin + Succinyl-CoA + CO2 + 2 H+ <=> 2 Oxidized ferredoxin + 2-Oxoglutarate + CoA (R01197, EC 1.2.7.11, 1.2.7.3). Catalysed by 2-oxoglutarate/2-oxoacid ferredoxin oxidoreductase subunit alpha: MSMAS_0883; 2-oxoglutarate/2-oxoacid ferredoxin oxidoreductase subunit beta: MSMAS_0884.
Step 9: 2-Oxoglutarate <=> Isocitrate. Reaction R00267. No gene is listed for this step.
Step 10: Isocitrate <=> cis-Aconitate. Reaction R01900 (MSMAS_3139), as in step 2 of module M00010.
Step 11: cis-Aconitate <=> Citrate. Reaction R01325 (MSMAS_3139), as in step 2 of module M00010.
Step 12: Citrate <=> (3S)-Citryl-CoA. Reaction R01322. No gene is listed for this step.
Step 13: (3S)-Citryl-CoA <=> Oxaloacetate + Acetyl-CoA. Reaction R00354. No gene is listed for this step.

Histidine biosynthesis, PRPP => histidine (module M00026, partly present)
Step 1: 5-Phospho-alpha-D-ribose 1-diphosphate <=> 1-(5-Phospho-D-ribosyl)-ATP. 1-(5-Phospho-D-ribosyl)-ATP + Diphosphate <=> ATP + 5-Phospho-alpha-D-ribose 1-diphosphate (R01071, EC 2.4.2.17). Catalysed by ATP phosphoribosyltransferase: MSMAS_3165.
Step 2: 1-(5-Phospho-D-ribosyl)-ATP <=> Phosphoribosyl-AMP. 1-(5-Phospho-D-ribosyl)-ATP + H2O <=> Phosphoribosyl-AMP + Diphosphate (R04035, EC 3.6.1.31). Catalysed by phosphoribosyl-ATP pyrophosphohydrolase: MSMAS_2327.
Step 3: Phosphoribosyl-AMP <=> 5-(5-Phospho-D-ribosylaminoformimino)-1-(5-phosphoribosyl)-imidazole-4-carboxamide. Phosphoribosyl-AMP + H2O <=> 5-(5-Phospho-D-ribosylaminoformimino)-1-(5-phosphoribosyl)-imidazole-4-carboxamide (R04037, EC 3.5.4.19). Catalysed by phosphoribosyl-AMP cyclohydrolase: MSMAS_2662.
Step 4: 5-(5-Phospho-D-ribosylaminoformimino)-1-(5-phosphoribosyl)-imidazole-4-carboxamide <=> N-(5'-Phospho-D-1'-ribulosylformimino)-5-amino-1-(5''-phospho-D-ribosyl)-4-imidazolecarboxamide (R04640, EC 5.3.1.16). Catalysed by phosphoribosylformimino-5-aminoimidazole carboxamide ribotide isomerase: MSMAS_0190, MSMAS_3164.
Step 5: N-(5'-Phospho-D-1'-ribulosylformimino)-5-amino-1-(5''-phospho-D-ribosyl)-4-imidazolecarboxamide <=> D-erythro-1-(Imidazol-4-yl)glycerol 3-phosphate. N-(5'-Phospho-D-1'-ribulosylformimino)-5-amino-1-(5''-phospho-D-ribosyl)-4-imidazolecarboxamide + L-Glutamine <=> D-erythro-1-(Imidazol-4-yl)glycerol 3-phosphate + 1-(5'-Phosphoribosyl)-5-amino-4-imidazolecarboxamide + L-Glutamate (R04558, EC 4.3.2.10). Catalysed by imidazole glycerol-phosphate synthase subunit HisF: MSMAS_2970; imidazole glycerol-phosphate synthase subunit HisH: MSMAS_2654.
Step 6: D-erythro-1-(Imidazol-4-yl)glycerol 3-phosphate <=> 3-(Imidazol-4-yl)-2-oxopropyl phosphate. D-erythro-1-(Imidazol-4-yl)glycerol 3-phosphate <=> 3-(Imidazol-4-yl)-2-oxopropyl phosphate + H2O (R03457, EC 4.2.1.19). Catalysed by imidazoleglycerol-phosphate dehydratase: MSMAS_3163.
Step 7: 3-(Imidazol-4-yl)-2-oxopropyl phosphate <=> L-Histidinol phosphate. L-Histidinol phosphate + 2-Oxoglutarate <=> 3-(Imidazol-4-yl)-2-oxopropyl phosphate + L-Glutamate (R03243, EC 2.6.1.9). Catalysed by histidinol-phosphate aminotransferase: MSMAS_3258.
Step 8: L-Histidinol phosphate <=> L-Histidinol. Reaction R03013. No gene is listed for this step.
Step 9: L-Histidinol <=> L-Histidinal. L-Histidinol + NAD+ <=> L-Histidinal + NADH + H+ (R03012, EC 1.1.1.23). Catalysed by histidinol dehydrogenase: MSMAS_0879.
Step 10: L-Histidinal <=> L-Histidine. L-Histidinal + H2O + NAD+ <=> L-Histidine + NADH + H+ (R01163, EC 1.1.1.23). Catalysed by histidinol dehydrogenase: MSMAS_0879.

Deoxyribonucleotide biosynthesis, ADP/GDP/CDP/UDP => dATP/dGTP/dCTP/dUTP (module M00053, partly present)
Step 1: ADP <=> dADP. dADP + Thioredoxin disulfide + H2O <=> Thioredoxin + ADP (R02017, EC 1.17.4.1). Catalysed by ribonucleoside-diphosphate reductase alpha chain: MSMAS_1896.
Step 2: dADP <=> dATP. ATP + dADP <=> ADP + dATP (R01137, EC 2.7.4.6). Catalysed by nucleoside-diphosphate kinase: MSMAS_2237.
Step 3: New starting compound: GDP <=> dGDP. dGDP + Thioredoxin disulfide + H2O <=> GDP + Thioredoxin (R02019, EC 1.17.4.1). Catalysed by ribonucleoside-diphosphate reductase alpha chain: MSMAS_1896.
Step 4: dGDP <=> dGTP. ATP + dGDP <=> ADP + dGTP (R01857, EC 2.7.4.6). Catalysed by nucleoside-diphosphate kinase: MSMAS_2237.
Step 5: New starting compound: CDP <=> dCDP. dCDP + Thioredoxin disulfide + H2O <=> Thioredoxin + CDP (R02024, EC 1.17.4.1). Catalysed by ribonucleoside-diphosphate reductase alpha chain: MSMAS_1896.
Step 6: dCDP <=> dCTP. ATP + dCDP <=> ADP + dCTP (R02326, EC 2.7.4.6). Catalysed by nucleoside-diphosphate kinase: MSMAS_2237.
Step 7: New starting compound: UDP <=> dUDP. dUDP + Thioredoxin disulfide + H2O <=> Thioredoxin + UDP (R02018, EC 1.17.4.1). Catalysed by ribonucleoside-diphosphate reductase alpha chain: MSMAS_1896.
Step 8: dUDP <=> dUTP. ATP + dUDP <=> ADP + dUTP (R02331, EC 2.7.4.6). Catalysed by nucleoside-diphosphate kinase: MSMAS_2237.

Reductive pentose phosphate cycle (Calvin cycle) (module M00165, partly present)
Step 1: CO2 + D-Ribulose 1,5-bisphosphate <=> 3-Phospho-D-glycerate. D-Ribulose 1,5-bisphosphate + CO2 + H2O <=> 2 3-Phospho-D-glycerate (R00024, EC 4.1.1.39). Catalysed by ribulose-bisphosphate carboxylase large chain: MSMAS_0064.
Step 2: 3-Phospho-D-glycerate <=> 3-Phospho-D-glyceroyl phosphate. Reaction R01512 (MSMAS_0820), as in step 7 of module M00001.
Step 3: 3-Phospho-D-glyceroyl phosphate <=> D-Glyceraldehyde 3-phosphate. Reaction R01061 (MSMAS_1945), as in step 6 of module M00001. Alternatively: Reaction R01063 (MSMAS_1945), as in step 6 of module M00001.
Step 4: D-Glyceraldehyde 3-phosphate <=> Glycerone phosphate. Reaction R01015 (MSMAS_0038), as in step 5 of module M00001.
Step 5: D-Glyceraldehyde 3-phosphate + Glycerone phosphate <=> D-Fructose 1,6-bisphosphate. Reaction R01068 (MSMAS_0603, MSMAS_0045, MSMAS_3044), as in step 4 of module M00001.
Step 6: D-Fructose 1,6-bisphosphate <=> D-Fructose 6-phosphate. D-Fructose 1,6-bisphosphate + H2O <=> D-Fructose 6-phosphate + Orthophosphate (R00762, EC 3.1.3.11). Catalysed by fructose-1,6-bisphosphatase II: MSMAS_2508.
Step 7: D-Fructose 6-phosphate + D-Glyceraldehyde 3-phosphate <=> D-Erythrose 4-phosphate + D-Xylulose 5-phosphate. Reaction R01067. No gene is listed for this step.
Step 8: D-Erythrose 4-phosphate + Glycerone phosphate <=> Sedoheptulose 1,7-bisphosphate. Reaction R01829. No gene is listed for this step.
Step 9: From the product of step 7: D-Erythrose 4-phosphate + D-Fructose 6-phosphate <=> Sedoheptulose 7-phosphate + D-Glyceraldehyde 3-phosphate. Reaction R08575. No gene is listed for this step.
Step 10: From the product of step 8: Sedoheptulose 1,7-bisphosphate <=> Sedoheptulose 7-phosphate. Reaction R01845. No gene is listed for this step.
Step 11: Sedoheptulose 7-phosphate + D-Glyceraldehyde 3-phosphate <=> D-Ribose 5-phosphate + D-Xylulose 5-phosphate. Reaction R01641. No gene is listed for this step.
Step 12: D-Ribose 5-phosphate <=> D-Ribulose 5-phosphate. Reaction R01056 (MSMAS_1256), as in step 3 of module M00580.
Step 13: From the product of step 11: D-Xylulose 5-phosphate <=> D-Ribulose 5-phosphate. Reaction R01529. No gene is listed for this step.
Step 14: D-Ribulose 5-phosphate <=> D-Ribulose 1,5-bisphosphate. Reaction R01523. No gene is listed for this step.

Lysine biosynthesis, DAP aminotransferase pathway, aspartate => lysine (module M00527, partly present)
Step 1: L-Aspartate <=> 4-Phospho-L-aspartate. ATP + L-Aspartate <=> ADP + 4-Phospho-L-aspartate (R00480, EC 2.7.2.4). Catalysed by aspartate kinase: MSMAS_3246.
Step 2: 4-Phospho-L-aspartate <=> L-Aspartate 4-semialdehyde. L-Aspartate 4-semialdehyde + Orthophosphate + NADP+ <=> 4-Phospho-L-aspartate + NADPH + H+ (R02291, EC 1.2.1.11). Catalysed by aspartate-semialdehyde dehydrogenase: MSMAS_3051.
Step 3: L-Aspartate 4-semialdehyde <=> (2S,4S)-4-Hydroxy-2,3,4,5-tetrahydrodipicolinate. L-Aspartate 4-semialdehyde + Pyruvate <=> (2S,4S)-4-Hydroxy-2,3,4,5-tetrahydrodipicolinate + H2O (R10147, EC 4.3.3.7). Catalysed by 4-hydroxy-tetrahydrodipicolinate synthase: MSMAS_0111.
Step 4: (2S,4S)-4-Hydroxy-2,3,4,5-tetrahydrodipicolinate <=> 2,3,4,5-Tetrahydrodipicolinate. 2,3,4,5-Tetrahydrodipicolinate + NAD+ + H2O <=> (2S,4S)-4-Hydroxy-2,3,4,5-tetrahydrodipicolinate + NADH + H+ (R04198, EC 1.17.1.8). Catalysed by 4-hydroxy-tetrahydrodipicolinate reductase: MSMAS_0110. Alternatively: 2,3,4,5-Tetrahydrodipicolinate + NADP+ + H2O <=> (2S,4S)-4-Hydroxy-2,3,4,5-tetrahydrodipicolinate + NADPH + H+ (R04199, EC 1.17.1.8). Catalysed by 4-hydroxy-tetrahydrodipicolinate reductase: MSMAS_0110.
Step 5: 2,3,4,5-Tetrahydrodipicolinate <=> LL-2,6-Diaminoheptanedioate. LL-2,6-Diaminoheptanedioate + 2-Oxoglutarate <=> 2,3,4,5-Tetrahydrodipicolinate + L-Glutamate + H2O (R07613, EC 2.6.1.83). Catalysed by LL-diaminopimelate aminotransferase: MSMAS_2056.
Step 6: LL-2,6-Diaminoheptanedioate <=> meso-2,6-Diaminoheptanedioate. Reaction R02735. No gene is listed for this step.
Step 7: meso-2,6-Diaminoheptanedioate <=> L-Lysine. meso-2,6-Diaminoheptanedioate <=> L-Lysine + CO2 (R00451, EC 4.1.1.20). Catalysed by diaminopimelate decarboxylase: MSMAS_2801.

Heme biosynthesis, plants and bacteria, glutamate => heme (module M00121, partly present)
Step 1: L-Glutamate <=> L-Glutamyl-tRNA(Glu). tRNA(Glu) + L-Glutamate + ATP <=> L-Glutamyl-tRNA(Glu) + Diphosphate + AMP (R05578, EC 6.1.1.17). Catalysed by glutamyl-tRNA synthetase: MSMAS_2930.
Step 2: L-Glutamyl-tRNA(Glu) <=> (S)-4-Amino-5-oxopentanoate. L-Glutamyl-tRNA(Glu) + NADPH + H+ <=> (S)-4-Amino-5-oxopentanoate + tRNA(Glu) + NADP+ (R04109, EC 1.2.1.70). Catalysed by glutamyl-tRNA reductase: MSMAS_2938.
Step 3: (S)-4-Amino-5-oxopentanoate <=> 5-Aminolevulinate. 5-Aminolevulinate <=> (S)-4-Amino-5-oxopentanoate (R02272, EC 5.4.3.8). Catalysed by glutamate-1-semialdehyde 2,1-aminomutase: MSMAS_2936.
Step 4: 5-Aminolevulinate <=> Porphobilinogen. 2 5-Aminolevulinate <=> Porphobilinogen + 2 H2O (R00036, EC 4.2.1.24). Catalysed by porphobilinogen synthase: MSMAS_2937.
Step 5: Porphobilinogen <=> Hydroxymethylbilane. 4 Porphobilinogen + H2O <=> Hydroxymethylbilane + 4 Ammonia (R00084, EC 2.5.1.61). Catalysed by hydroxymethylbilane synthase: MSMAS_2935.
Step 6: Hydroxymethylbilane <=> Uroporphyrinogen III. Hydroxymethylbilane <=> Uroporphyrinogen III + H2O (R03165, EC 4.2.1.75). Catalysed by uroporphyrinogen-III synthase: MSMAS_0992.
Step 7: Uroporphyrinogen III <=> Coproporphyrinogen III. Reaction R03197. No gene is listed for this step.
Step 8: Coproporphyrinogen III <=> Protoporphyrinogen IX. Reaction R03220 or R06895. No gene is listed for this step.
Step 9: Protoporphyrinogen IX <=> Protoporphyrin. Protoporphyrinogen IX + 3 Quinone <=> Protoporphyrin + 3 Hydroquinone (R09489, EC 1.3.5.3). Catalysed by menaquinone-dependent protoporphyrinogen oxidase: MSMAS_1543.
Step 10: Protoporphyrin <=> Heme. Reaction R00310. No gene is listed for this step.

Cobalamin biosynthesis, aerobic, uroporphyrinogen III => precorrin 2 => cobyrinate a,c-diamide (module M00925, partly present)
Step 1: Uroporphyrinogen III <=> Precorrin 2. Reaction R03194 (MSMAS_0993), as in step 1 of module M00924.
Step 2: Precorrin 2 <=> Precorrin 3A. S-Adenosyl-L-methionine + Precorrin 2 <=> S-Adenosyl-L-homocysteine + Precorrin 3A + H+ (R03948, EC 2.1.1.130). Catalysed by precorrin-2/cobalt-factor-2 C20-methyltransferase: MSMAS_0301.
Step 3: Precorrin 3A <=> Precorrin 3B. Reaction R05217. No gene is listed for this step.
Step 4: Precorrin 3B <=> Precorrin 4. S-Adenosyl-L-methionine + Precorrin 3B <=> S-Adenosyl-L-homocysteine + Precorrin 4 (R05180, EC 2.1.1.131). Catalysed by precorrin-3B C17-methyltransferase / cobalt-factor III methyltransferase: MSMAS_0305.
Step 5: Precorrin 4 <=> Precorrin 5. S-Adenosyl-L-methionine + Precorrin 4 <=> S-Adenosyl-L-homocysteine + Precorrin 5 (R05181, EC 2.1.1.133). Catalysed by precorrin-4/cobalt-precorrin-4 C11-methyltransferase: MSMAS_0302.
Step 6: Precorrin 5 <=> Precorrin 6X. Reaction R05219. No gene is listed for this step.
Step 7: Precorrin 6X <=> Precorrin 6Y. Reaction R05150. No gene is listed for this step.
Step 8: Precorrin 6Y <=> Precorrin 8X. Reaction R05149. No gene is listed for this step.
Step 9: Precorrin 8X <=> Hydrogenobyrinate (R05177, EC 5.4.99.61). Catalysed by precorrin-8X/cobalt-precorrin-8 methylmutase: MSMAS_0306.
Step 10: Hydrogenobyrinate <=> Hydrogenobyrinate a,c diamide. Hydrogenobyrinate + 2 L-Glutamine + 2 ATP + 2 H2O <=> Hydrogenobyrinate a,c diamide + 2 Orthophosphate + 2 L-Glutamate + 2 ADP (R05224, EC 6.3.5.9). Catalysed by cobyrinic acid a,c-diamide synthase: MSMAS_3268.
Step 11: Hydrogenobyrinate a,c diamide <=> Cob(II)yrinate a,c diamide. Hydrogenobyrinate a,c diamide + Cobalt ion + ATP + H2O <=> Cob(II)yrinate a,c diamide + Orthophosphate + ADP + H+ (R05227, EC 6.6.1.2). Catalysed by cobaltochelatase CobN: MSMAS_2682, MSMAS_3067, MSMAS_3068.

NAD biosynthesis, aspartate => quinolinate => NAD (module M00115, partly present)
Step 1: L-Aspartate <=> Iminoaspartate. L-Aspartate + NAD+ <=> Iminoaspartate + NADH + H+ (R07410, EC 1.4.1.21). Catalysed by aspartate dehydrogenase: MSMAS_2613. Alternatively: L-Aspartate + NADP+ <=> Iminoaspartate + NADPH + H+ (R07407, EC 1.4.1.21). Catalysed by aspartate dehydrogenase: MSMAS_2613.
Step 2: Iminoaspartate <=> Quinolinate. Quinolinate + 2 H2O + Orthophosphate <=> Iminoaspartate + Glycerone phosphate (R04292, EC 2.5.1.72). Catalysed by quinolinate synthase: MSMAS_2612.
Step 3: Quinolinate <=> Nicotinate D-ribonucleotide. Nicotinate D-ribonucleotide + Diphosphate + CO2 <=> Quinolinate + 5-Phospho-alpha-D-ribose 1-diphosphate (R03348, EC 2.4.2.19). Catalysed by nicotinate-nucleotide pyrophosphorylase (carboxylating): MSMAS_2616, MSMAS_3092.
Step 4: Nicotinate D-ribonucleotide <=> Deamino-NAD+. ATP + Nicotinate D-ribonucleotide <=> Diphosphate + Deamino-NAD+ (R03005, EC 2.7.7.1). Catalysed by nicotinamide-nucleotide adenylyltransferase: MSMAS_0683.
Step 5: Deamino-NAD+ <=> NAD+. ATP + Deamino-NAD+ + Ammonia <=> AMP + Diphosphate + NAD+ (R00189, EC 6.3.1.5). Catalysed by NAD+ synthase: MSMAS_0697, MSMAS_0857.

Cobalamin biosynthesis, cobyrinate a,c-diamide => cobalamin (module M00122, partly present)
Step 1: Cob(II)yrinate a,c diamide <=> Adenosyl cobyrinate a,c diamide. 2 ATP + 2 Cob(II)yrinate a,c diamide + [Reduced NADPH---hemoprotein reductase] <=> 2 Triphosphate + 2 Adenosyl cobyrinate a,c diamide + [Oxidized NADPH---hemoprotein reductase] (R12184, EC 2.5.1.17). Catalysed by cob(I)alamin adenosyltransferase: MSMAS_1545.
Step 2: Adenosyl cobyrinate a,c diamide <=> Adenosyl cobyrinate hexaamide. Adenosyl cobyrinate a,c diamide + 4 L-Glutamine + 4 ATP + 4 H2O <=> Adenosyl cobyrinate hexaamide + 4 L-Glutamate + 4 Orthophosphate + 4 ADP (R05225, EC 6.3.5.10). Catalysed by adenosylcobyric acid synthase: MSMAS_1237.
Step 3: Adenosyl cobyrinate hexaamide <=> Adenosyl cobinamide. ATP + Adenosyl cobyrinate hexaamide + (R)-1-Aminopropan-2-ol <=> ADP + Orthophosphate + Adenosyl cobinamide (R07302, EC 6.3.1.10). Catalysed by adenosylcobinamide-phosphate synthase: MSMAS_2627.
Step 4: Adenosyl cobinamide <=> Adenosyl cobinamide phosphate. Reaction R05221 or R06558. No gene is listed for this step.
Alternative to steps 3-4: Adenosyl cobyrinate hexaamide <=> Adenosyl cobinamide phosphate. Adenosyl cobyrinate hexaamide + D-1-Aminopropan-2-ol O-phosphate + ATP <=> Adenosyl cobinamide phosphate + ADP + Orthophosphate (R06529, EC 6.3.1.10). Catalysed by adenosylcobinamide-phosphate synthase: MSMAS_2627.
Step 5: Adenosyl cobinamide phosphate <=> Adenosine-GDP-cobinamide. Adenosyl cobinamide phosphate + GTP <=> Adenosine-GDP-cobinamide + Diphosphate (R05222, EC 2.7.7.62). Catalysed by adenosylcobinamide-phosphate guanylyltransferase: MSMAS_2630.
Step 6: New starting compound: Dimethylbenzimidazole <=> N1-(5-Phospho-alpha-D-ribosyl)-5,6-dimethylbenzimidazole. Reaction R04148. No gene is listed for this step.
Step 7: N1-(5-Phospho-alpha-D-ribosyl)-5,6-dimethylbenzimidazole <=> alpha-Ribazole. Reaction R04594. No gene is listed for this step.
Step 8: Adenosine-GDP-cobinamide + alpha-Ribazole <=> Cobamide coenzyme. Cobamide coenzyme + GMP <=> Adenosine-GDP-cobinamide + alpha-Ribazole (R05223, EC 2.7.8.26). Catalysed by adenosylcobinamide-GDP ribazoletransferase: MSMAS_2629.

Pyrimidine deoxyribonucleotide biosynthesis, UDP => dTTP (module M00938, partly present)
Step 1: UDP <=> dUDP. Reaction R02018 (MSMAS_1896), as in step 7 of module M00053.
Step 2: dUDP <=> dUTP. Reaction R02331 (MSMAS_2237), as in step 8 of module M00053.
Step 3: dUTP <=> dUMP. dUTP + H2O <=> dUMP + Diphosphate (R02100, EC 3.6.1.23). Catalysed by dUTP diphosphatase: MSMAS_3043.
Step 4: dUMP <=> dTMP. dUMP + 5,10-Methylenetetrahydrofolate <=> Dihydrofolate + dTMP (R02101, EC 2.1.1.45). Catalysed by thymidylate synthase: MSMAS_0076.
Step 5: dTMP <=> dTDP. ATP + dTMP <=> ADP + dTDP (R02094, EC 2.7.4.9). Catalysed by dTMP kinase: MSMAS_0192.
Step 6: dTDP <=> dTTP. ATP + dTDP <=> ADP + dTTP (R02093, EC 2.7.4.6). Catalysed by nucleoside-diphosphate kinase: MSMAS_2237.

Coenzyme A biosynthesis, archaea, 2-oxoisovalerate => 4-phosphopantoate => CoA (module M00914, partly present)
Step 1: 3-Methyl-2-oxobutanoic acid <=> 2-Dehydropantoate. Reaction R01226. No gene is listed for this step.
Step 2: 2-Dehydropantoate <=> (R)-Pantoate. Reaction R02472. No gene is listed for this step.
Step 3: (R)-Pantoate <=> (R)-4-Phosphopantoate. ATP + (R)-Pantoate <=> ADP + (R)-4-Phosphopantoate (R09378, EC 2.7.1.169). Catalysed by pantoate kinase: MSMAS_2412.
Step 4: (R)-4-Phosphopantoate <=> D-4'-Phosphopantothenate. ATP + (R)-4-Phosphopantoate + beta-Alanine <=> AMP + Diphosphate + D-4'-Phosphopantothenate (R09379, EC 6.3.2.36). Catalysed by 4-phosphopantoate---beta-alanine ligase: MSMAS_2413.
Step 5: D-4'-Phosphopantothenate <=> (R)-4'-Phosphopantothenoyl-L-cysteine. CTP + D-4'-Phosphopantothenate + L-Cysteine <=> CMP + Diphosphate + (R)-4'-Phosphopantothenoyl-L-cysteine (R04231, EC 6.3.2.5). Catalysed by phosphopantothenoylcysteine decarboxylase / phosphopantothenate---cysteine ligase: MSMAS_2411.
Step 6: (R)-4'-Phosphopantothenoyl-L-cysteine <=> Pantetheine 4'-phosphate. (R)-4'-Phosphopantothenoyl-L-cysteine <=> Pantetheine 4'-phosphate + CO2 (R03269, EC 4.1.1.36). Catalysed by phosphopantothenoylcysteine decarboxylase / phosphopantothenate---cysteine ligase: MSMAS_2411.
Step 7: Pantetheine 4'-phosphate <=> Dephospho-CoA. ATP + Pantetheine 4'-phosphate <=> Diphosphate + Dephospho-CoA (R03035, EC 2.7.7.3). Catalysed by pantetheine-phosphate adenylyltransferase: MSMAS_0846.
Step 8: Dephospho-CoA <=> CoA. GTP + Dephospho-CoA <=> GDP + CoA (R12608, EC 2.7.1.237). Catalysed by GTP-dependent dephospho-CoA kinase: MSMAS_0711.

Shikimate pathway, phosphoenolpyruvate + erythrose-4P => chorismate (module M00022, partly present)
Step 1: Phosphoenolpyruvate + D-Erythrose 4-phosphate <=> 2-Dehydro-3-deoxy-D-arabino-heptonate 7-phosphate. Reaction R01826. No gene is listed for this step.
Step 2: 2-Dehydro-3-deoxy-D-arabino-heptonate 7-phosphate <=> 3-Dehydroquinate. Reaction R03083. No gene is listed for this step.
Step 3: 3-Dehydroquinate <=> 3-Dehydroshikimate. 3-Dehydroquinate <=> 3-Dehydroshikimate + H2O (R03084, EC 4.2.1.10). Catalysed by 3-dehydroquinate dehydratase I: MSMAS_0043.
Step 4: 3-Dehydroshikimate <=> Shikimate. Shikimate + NADP+ <=> 3-Dehydroshikimate + NADPH + H+ (R02413, EC 1.1.1.25). Catalysed by shikimate dehydrogenase: MSMAS_0042.
Step 5: Shikimate <=> Shikimate 3-phosphate. ATP + Shikimate <=> ADP + Shikimate 3-phosphate (R02412, EC 2.7.1.71). Catalysed by shikimate kinase: MSMAS_1246, MSMAS_2337.
Step 6: Shikimate 3-phosphate <=> 5-O-(1-Carboxyvinyl)-3-phosphoshikimate. Phosphoenolpyruvate + Shikimate 3-phosphate <=> Orthophosphate + 5-O-(1-Carboxyvinyl)-3-phosphoshikimate (R03460, EC 2.5.1.19). Catalysed by 3-phosphoshikimate 1-carboxyvinyltransferase: MSMAS_0075.
Step 7: 5-O-(1-Carboxyvinyl)-3-phosphoshikimate <=> Chorismate. 5-O-(1-Carboxyvinyl)-3-phosphoshikimate <=> Chorismate + Orthophosphate (R01714, EC 4.2.3.5). Catalysed by chorismate synthase: MSMAS_2962.

Methionine biosynthesis, aspartate => homoserine => methionine (module M00017, partly present)
Step 1: L-Aspartate <=> 4-Phospho-L-aspartate. Reaction R00480 (MSMAS_3246), as in step 1 of module M00527.
Step 2: 4-Phospho-L-aspartate <=> L-Aspartate 4-semialdehyde. Reaction R02291 (MSMAS_3051), as in step 2 of module M00527.
Step 3: L-Aspartate 4-semialdehyde <=> L-Homoserine. L-Homoserine + NAD+ <=> L-Aspartate 4-semialdehyde + NADH + H+ (R01773, EC 1.1.1.3). Catalysed by homoserine dehydrogenase: MSMAS_1994. Alternatively: L-Homoserine + NADP+ <=> L-Aspartate 4-semialdehyde + NADPH + H+ (R01775, EC 1.1.1.3). Catalysed by homoserine dehydrogenase: MSMAS_1994.
Step 4: L-Homoserine <=> O-Succinyl-L-homoserine. Reaction R01777. No gene is listed for this step.
Step 5: O-Succinyl-L-homoserine <=> L-Cystathionine. Reaction R03260. No gene is listed for this step.
Step 6: From the product of step 3: L-Homoserine <=> O-Phospho-L-homoserine. Reaction R01771. No gene is listed for this step.
Step 7: O-Phospho-L-homoserine <=> L-Cystathionine. Reaction R13363. No gene is listed for this step.
Step 8: L-Cystathionine <=> L-Homocysteine. Reaction R01286. No gene is listed for this step.
Step 9: L-Homocysteine <=> L-Methionine. 5-Methyltetrahydropteroyltri-L-glutamate + L-Homocysteine <=> Tetrahydropteroyltri-L-glutamate + L-Methionine (R04405, EC 2.1.1.14). Catalysed by 5-methyltetrahydropteroyltriglutamate--homocysteine methyltransferase: MSMAS_0843, MSMAS_3308, MSMAS_3309.

Riboflavin biosynthesis, fungi, GTP => riboflavin/FMN/FAD (module M00911, partly present)
Step 1: GTP <=> 2,5-Diamino-6-(5-phospho-D-ribosylamino)pyrimidin-4(3H)-one. Reaction R00425. No gene is listed for this step.
Step 2: 2,5-Diamino-6-(5-phospho-D-ribosylamino)pyrimidin-4(3H)-one => 2,5-Diamino-6-(5-phospho-D-ribitylamino)pyrimidin-4(3H)-one. 2,5-Diamino-6-(5-phospho-D-ribosylamino)pyrimidin-4(3H)-one + NADH + H+ <=> 2,5-Diamino-6-(5-phospho-D-ribitylamino)pyrimidin-4(3H)-one + NAD+ (R09375, EC 1.1.1.302). Catalysed by 2,5-diamino-6-(ribosylamino)-4(3H)-pyrimidinone 5'-phosphate reductase: MSMAS_0241, MSMAS_0480. Alternatively: 2,5-Diamino-6-(5-phospho-D-ribosylamino)pyrimidin-4(3H)-one + NADPH + H+ <=> 2,5-Diamino-6-(5-phospho-D-ribitylamino)pyrimidin-4(3H)-one + NADP+ (R09376, EC 1.1.1.302). Catalysed by 2,5-diamino-6-(ribosylamino)-4(3H)-pyrimidinone 5'-phosphate reductase: MSMAS_0241, MSMAS_0480.
Step 3: 2,5-Diamino-6-(5-phospho-D-ribitylamino)pyrimidin-4(3H)-one <=> 5-Amino-6-(5'-phospho-D-ribitylamino)uracil. Reaction R09377. No gene is listed for this step.
Step 4: 5-Amino-6-(5'-phospho-D-ribitylamino)uracil <=> 5-Amino-6-(1-D-ribitylamino)uracil. Reaction R07280. No gene is listed for this step.
Step 5: New starting compound: D-Ribulose 5-phosphate <=> L-3,4-Dihydroxybutan-2-one 4-phosphate. D-Ribulose 5-phosphate <=> L-3,4-Dihydroxybutan-2-one 4-phosphate + Formate (R07281, EC 4.1.99.12). Catalysed by 3,4-dihydroxy 2-butanone 4-phosphate synthase: MSMAS_2964.
Step 6: 5-Amino-6-(1-D-ribitylamino)uracil + L-3,4-Dihydroxybutan-2-one 4-phosphate <=> 6,7-Dimethyl-8-(D-ribityl)lumazine. 5-Amino-6-(1-D-ribitylamino)uracil + L-3,4-Dihydroxybutan-2-one 4-phosphate <=> 6,7-Dimethyl-8-(D-ribityl)lumazine + 2 H2O + Orthophosphate (R04457, EC 2.5.1.78). Catalysed by 6,7-dimethyl-8-ribityllumazine synthase: MSMAS_1057.
Step 7: 6,7-Dimethyl-8-(D-ribityl)lumazine <=> Riboflavin. 2 6,7-Dimethyl-8-(D-ribityl)lumazine <=> Riboflavin + 5-Amino-6-(1-D-ribitylamino)uracil (R00066, EC 2.5.1.9). Catalysed by riboflavin synthase: MSMAS_1056.
Step 8: Riboflavin <=> FMN. Reaction R00549. No gene is listed for this step.
Step 9: FMN <=> FAD. ATP + FMN <=> Diphosphate + FAD (R00161, EC 2.7.7.2). Catalysed by FAD synthetase: MSMAS_1059.

Phenylalanine biosynthesis, chorismate => phenylpyruvate => phenylalanine (module M00024, partly present)
Step 1: Chorismate <=> Prephenate (R01715, EC 5.4.99.5). Catalysed by chorismate mutase: MSMAS_2338.
Step 2: Prephenate <=> Phenylpyruvate. Prephenate <=> Phenylpyruvate + H2O + CO2 (R01373, EC 4.2.1.51). Catalysed by prephenate dehydratase: MSMAS_0932.
Step 3: Phenylpyruvate <=> L-Phenylalanine. L-Phenylalanine + 2-Oxoglutarate <=> Phenylpyruvate + L-Glutamate (R00694, EC 2.6.1.1, 2.6.1.9). Catalysed by aspartate aminotransferase: MSMAS_1058, MSMAS_2331; histidinol-phosphate aminotransferase: MSMAS_3258.

Tyrosine biosynthesis, chorismate => HPP => tyrosine (module M00025, partly present)
Step 1: Chorismate <=> Prephenate. Reaction R01715 (MSMAS_2338), as in step 1 of module M00024.
Step 2: Prephenate <=> 3-(4-Hydroxyphenyl)pyruvate. Prephenate + NAD+ <=> 3-(4-Hydroxyphenyl)pyruvate + CO2 + NADH + H+ (R01728, EC 1.3.1.12). Catalysed by prephenate dehydrogenase: MSMAS_0041.
Step 3: 3-(4-Hydroxyphenyl)pyruvate <=> L-Tyrosine. L-Tyrosine + 2-Oxoglutarate <=> 3-(4-Hydroxyphenyl)pyruvate + L-Glutamate (R00734, EC 2.6.1.1, 2.6.1.9). Catalysed by aspartate aminotransferase: MSMAS_1058, MSMAS_2331; histidinol-phosphate aminotransferase: MSMAS_3258.

GABA (gamma-Aminobutyrate) shunt (module M00027, partly present)
Step 1: L-Glutamate <=> 4-Aminobutanoate. Reaction R00261. No gene is listed for this step.
Step 2: 4-Aminobutanoate <=> Succinate semialdehyde. 4-Aminobutanoate + 2-Oxoglutarate <=> Succinate semialdehyde + L-Glutamate (R01648, EC 2.6.1.19). Catalysed by 4-aminobutyrate aminotransferase: MSMAS_1281.
Step 3: Succinate semialdehyde <=> Succinate. Succinate semialdehyde + NAD+ + H2O <=> Succinate + NADH + H+ (R00713, EC 1.2.1.16). Catalysed by succinate-semialdehyde dehydrogenase / glutarate-semialdehyde dehydrogenase: MSMAS_2359. Alternatively: Succinate semialdehyde + NADP+ + H2O <=> Succinate + NADPH + H+ (R00714, EC 1.2.1.16, 1.2.1.79). Catalysed by succinate-semialdehyde dehydrogenase / glutarate-semialdehyde dehydrogenase: MSMAS_2359.

Guanine ribonucleotide biosynthesis, IMP => GDP,GTP (module M00050, partly present)
Step 1: IMP <=> Xanthosine 5'-phosphate. Reaction R01130. No gene is listed for this step.
Step 2: Xanthosine 5'-phosphate <=> GMP. ATP + Xanthosine 5'-phosphate + Ammonia <=> AMP + Diphosphate + GMP (R01230, EC 6.3.5.2). Catalysed by GMP synthase (glutamine-hydrolysing): MSMAS_0046, MSMAS_0094. Alternatively: ATP + Xanthosine 5'-phosphate + L-Glutamine + H2O <=> AMP + Diphosphate + GMP + L-Glutamate (R01231, EC 6.3.5.2). Catalysed by GMP synthase (glutamine-hydrolysing): MSMAS_0046, MSMAS_0094.
Step 3: GMP <=> GDP. Reaction R00332. No gene is listed for this step.
Step 4: GDP <=> GTP. ATP + GDP <=> ADP + GTP (R00330, EC 2.7.4.6). Catalysed by nucleoside-diphosphate kinase: MSMAS_2237.

C1-unit interconversion, prokaryotes (module M00140, partly present)
Step 1: Tetrahydrofolate <=> 5,10-Methylenetetrahydrofolate. 5,10-Methylenetetrahydrofolate + Glycine + H2O <=> Tetrahydrofolate + L-Serine (R00945, EC 2.1.2.1). Catalysed by glycine hydroxymethyltransferase: MSMAS_0861.
Step 2: 5,10-Methylenetetrahydrofolate <=> 5,10-Methenyltetrahydrofolate. 5,10-Methylenetetrahydrofolate + NADP+ <=> 5,10-Methenyltetrahydrofolate + NADPH (R01220, EC 1.5.1.5). Catalysed by methylenetetrahydrofolate dehydrogenase (NADP+) / methenyltetrahydrofolate cyclohydrolase: MSMAS_0862.
Step 3: 5,10-Methenyltetrahydrofolate <=> 10-Formyltetrahydrofolate. 5,10-Methenyltetrahydrofolate + H2O <=> 10-Formyltetrahydrofolate + H+ (R01655, EC 3.5.4.9). Catalysed by methylenetetrahydrofolate dehydrogenase (NADP+) / methenyltetrahydrofolate cyclohydrolase: MSMAS_0862.
Step 4: 10-Formyltetrahydrofolate <=> Tetrahydrofolate. Reaction R00943. No gene is listed for this step.

UDP-GalNAc biosynthesis, Fru-6P => UDP-GalNAc (module M01002, partly present)
Step 1: D-Fructose 6-phosphate <=> D-Glucosamine 6-phosphate. Reaction R00768 (MSMAS_1000), as in step 1 of module M00909.
Step 2: D-Glucosamine 6-phosphate <=> D-Galactosamine 6-phosphate. Reaction R12220. No gene is listed for this step.
Step 3: D-Galactosamine 6-phosphate <=> alpha-D-Galactosamine 1-phosphate. Reaction R12221. No gene is listed for this step.
Step 4: alpha-D-Galactosamine 1-phosphate <=> N-Acetyl-alpha-D-galactosamine 1-phosphate. Acetyl-CoA + alpha-D-Galactosamine 1-phosphate <=> CoA + N-Acetyl-alpha-D-galactosamine 1-phosphate (R12242, EC 2.3.1.276). Catalysed by UDP-N-acetylglucosamine diphosphorylase / glucose-1-phosphate thymidylyltransferase / UDP-N-acetylgalactosamine diphosphorylase / glucosamine-1-phosphate N-acetyltransferase / galactosamine-1-phosphate N-acetyltransferase: MSMAS_0998.
